One subsystem of CL_bin_8_pep (JianfengLiu1/Biohydrogen_GEMs_iMeta), a genome-scale metabolic model of an organism or community that the file does not name: 6 reactions and 1 gene.
The model file names no subsystems; reactions are grouped by the subsystem or pathway that their identifiers have in BiGG, VMH, KEGG or MetaCyc, so a group may be only a fragment of its pathway.

- Acetyl-CoA + ATP + Bicarbonate => ADP + H+ + Malonyl CoA + Phosphate in the cytosol. Acetyl-CoA carboxylase (EC 6.4.1.2), no gene assigned.
- Flavin adenine dinucleotide oxidized + Palmitoyl-CoA (n-C16:0CoA) <=> Flavin adenine dinucleotide reduced + Trans-Hexadec-2-enoyl-CoA in the cytosol. Acyl-CoA dehydrogenase (hexadecanoyl-CoA) (EC 1.3.3.6, 1.3.8.7, 1.3.8.8, 1.3.8.9, 1.3.99.-, 1.3.99.3), no gene assigned.
- Hexadecenoyl-CoA (n-C16:1CoA) <=> Trans-Hexadec-2-enoyl-CoA in the cytosol. 3-cis-2-trans-enoyl-CoA isomerase (EC 5.3.3.8), no gene assigned.
- Acetyl-CoA + Oxalate <=> Acetate + Oxalyl-CoA in the cytosol. Acetyl-CoA:oxalate CoA-transferase, encoded by CL_bin_8_GM000445.
- 3-Oxooctadecanoyl-CoA + H+ + Nicotinamide adenine dinucleotide - reduced <=> (S)-3-Hydroxyoctadecanoyl-CoA + Nicotinamide adenine dinucleotide in the cytosol. 3-hydroxyacyl-CoA dehydrogenase (3-oxooctadecanoyl-CoA), peroxisomal (EC 1.1.1.35), no gene assigned.
- (S)-3-Hydroxyoctadecanoyl-CoA + Nicotinamide adenine dinucleotide => 3-Oxooctadecanoyl-CoA + H+ + Nicotinamide adenine dinucleotide - reduced in the cytosol. 3-hydroxyacyl-CoA dehydrogenase (3-oxooctadecanoyl-CoA) (EC 1.1.1.35), no gene assigned.

Subsystem: Membrane Lipid Metabolism